SRR9219854.asm1 (Gibbons-Lab/2021_microbiome_course_data): Xenobiotic tolerance
Organism: an organism or community that the file does not name
11 reactions and 4 genes.
The model file names no subsystems; reactions are grouped by the subsystem or pathway that their identifiers have in BiGG, VMH, KEGG or MetaCyc, so a group may be only a fragment of its pathway.

- H+ + 2 NADPH + 2 4 6 Trinitrotoluene → 4 Hydroxylamino 2 6 dinitrotoluene + H2O + 2 NADP+ in the cytosol. TNT nitroreductase 4 Hydroxylamino 2 6 dinitrotoluene, encoded by k141_107_16.
- 4 Hydroxylamino 2 6 dinitrotoluene + 2 4 6 trinitrotoluene Meisenheimer dihydride complex → N N bis 3 5 dinitrotolyl amine + H2O + Nitrite in the cytosol. 2 4 6 dinitrotoluene meisenheimer dihydrideTNT derived hydroxylamines condensation, spontaneous (no gene).
- N N bis 3 5 dinitrotolyl amine [cytosol] + H+ [periplasm] → N N bis 3 5 dinitrotolyl amine [extracellular space] + H+ [cytosol]. N N bis 3 5 dinitrotolyl  amine extrusion pump, encoded by k141_136_5 and k141_70_36.
- H+ + 2 NADH + 2 4 6 Trinitrotoluene → 4 Hydroxylamino 2 6 dinitrotoluene + H2O + 2 NAD+ in the cytosol. TNT nitroreductase 4 Hydroxylamino 2 6 dinitrotoluene, encoded by k141_107_16 or k141_22_50.
- H+ + 2 NADPH + 2 4 6 Trinitrotoluene → 2 Hydroxylamino 4 6 dinitrotoluene + H2O + 2 NADP+ in the cytosol. TNT nitroreductase 2 Hydroxylamino 4 6 dinitrotoluene, encoded by k141_107_16.
- 2 Hydroxylamino 4 6 dinitrotoluene + 2 4 6 trinitrotoluene Meisenheimer dihydride complex → N 2 methyl 3 5 dinitrophenyl 4 methyl 3 5 dinitroaniline + H2O + Nitrite in the cytosol. 2 4 6 dinitrotoluene meisenheimer dihydrideTNT derived hydroxylamines condensation, spontaneous (no gene).
- N 2 methyl 3 5 dinitrophenyl 4 methyl 3 5 dinitroaniline [cytosol] + H+ [periplasm] → N 2 methyl 3 5 dinitrophenyl 4 methyl 3 5 dinitroaniline [extracellular space] + H+ [cytosol]. N  2 methyl 3 5 dinitrophenyl  4 methyl 3 5 dinitroaniline extrusion pump, encoded by k141_136_5 and k141_70_36.
- H+ + 2 NADH + 2 4 6 Trinitrotoluene → 2 Hydroxylamino 4 6 dinitrotoluene + H2O + 2 NAD+ in the cytosol. TNT nitroreductase 2 Hydroxylamino 4 6 dinitrotoluene, encoded by k141_107_16.
- H+ + NADPH + 2 2 4 6 Trinitrotoluene → NADP+ + 2 2 4 6 Trinitrotoluene Meisenheimer monohydride complex in the cytosol. TNT nitroreductase Meisenheimer monohydride complex forming, encoded by k141_107_16.
- H+ + NADPH + 2 2 4 6 Trinitrotoluene Meisenheimer monohydride complex → NADP+ + 2 2 4 6 trinitrotoluene Meisenheimer dihydride complex in the cytosol. TNT nitroreductase Meisenheimer dihydride complex forming, encoded by k141_107_16.
- H+ [periplasm] + 2 4 6 Trinitrotoluene [cytosol] → H+ [cytosol] + 2 4 6 Trinitrotoluene [extracellular space]. 2 4 6 trinitrotoluene extrusion pump, encoded by k141_136_5 and k141_70_36.

Genes: k141_136_5, k141_70_36, k141_107_16, k141_22_50